Lipopolysaccharide biosynthesis in Helicobacter pylori GAM264Ai
Subsystem of AGORA2 Helicobacter pylori GAM264Ai, a genome-scale metabolic model of Helicobacter pylori GAM264Ai, version 2.01. It holds 31 reactions and 22 genes.
Reactions are grouped by the subsystem they have in other AGORA2 strains.

reaction | equation | compartment | EC | gene rule | PMID
KDOPSr: 3-deoxy-D-manno-octulosonic-acid 8-phosphate synthease, reversible | D-Arabinose 5-phosphate + H2O + Phosphoenolpyruvate <=> 3-Deoxy-D-manno-octulosonate 8-phosphate + phosphate | cytoplasm | 2.5.1.55 | HMPREF1420_RS07210 | -
KDOPP: 3-deoxy-manno-octulosonate-8-phosphatase | H2O + 3-Deoxy-D-manno-octulosonate 8-phosphate => 3-Deoxy-D-manno-2-octulosonate + phosphate | cytoplasm | 3.1.3.45 | HMPREF1420_RS07100 | -
KDOCT2: 3-deoxy-manno-octulosonate cytidylyltransferase | CTP + 3-Deoxy-D-manno-2-octulosonate => CMP-3-deoxy-D-manno-octulosonate + Diphosphate | cytoplasm | 2.7.7.38 | HMPREF1420_RS08305 or WP_001957344.1 or WP_001956493.1 or HMPREF1420_RS02600 or HMPREF1420_RS05630 | -
CDOSKT: 3-deoxy-D-manno-octulosonic acid transferase | CMP-3-deoxy-D-manno-octulosonate + KDO-lipid IV(A) <=> CMP + H+ + KDO(2)-lipid IV(A) | cytoplasm | 2.4.99.13 | - | -
EDTXS1: Endotoxin Synthesis (lauroyl transferase) | Dodecanoyl-ACP (n-C12:0ACP) + KDO(2)-lipid IV(A) => acyl carrier protein + KDO(2)-lipid IV(A) with laurate | cytoplasm | 2.3.1.- | HMPREF1420_RS08050 or WP_025451928.1 | -
EDTXS2: Endotoxin Synthesis (myristoyl transferase) | KDO(2)-lipid IV(A) with laurate + Myristoyl-ACP (n-C14:0ACP) => acyl carrier protein + KDO(2)-lipid (A) | cytoplasm | 2.3.1.- | - | -
HEPT1: heptosyltransferase I (LPS core synthesis) | ADP-L-glycero-D-manno-heptose + KDO(2)-lipid (A) => ADP + H+ + heptosyl-kdo2-lipidA | cytoplasm | 2.4.1.- | WP_001957312.1 or HMPREF1420_RS08055 | -
HEPT2: heptosyltransferase II (LPS core synthesis) | ADP-L-glycero-D-manno-heptose + heptosyl-kdo2-lipidA => ADP + H+ + heptosyl-heptosyl-kdo2-lipidA | cytoplasm | 2.4.1.- | HMPREF1420_RS09795 or HMPREF1420_RS08820 | -
HEPK1: LPS heptose kinase I (LPS core synthesis) | ATP + heptosyl-heptosyl-kdo2-lipidA => ADP + H+ + phospho-heptosyl-heptosyl-kdo2-lipidA | cytoplasm | 2.7.1.166 | - | -
HEPT3: heptosyltransferase III (LPS core synthesis) | ADP-L-glycero-D-manno-heptose + phospho-heptosyl-heptosyl-kdo2-lipidA => ADP + H+ + heptosyl-phospho-heptosyl-heptosyl-kdo2-lipidA | cytoplasm | 2.4.1.- | - | -
HEPK2: LPS heptose kinase II (LPS core synthesis) | ATP + heptosyl-phospho-heptosyl-heptosyl-kdo2-lipidA => ADP + H+ + phospho-heptosyl-phospho-heptosyl-heptosyl-kdo2-lipidA | cytoplasm | 2.7.1.167 | - | -
MOAT3C: 3-deoxy-D-manno-octulosonic acid transferase III (LPS core biosynthesis) | CMP-3-deoxy-D-manno-octulosonate + phospho-heptosyl-phospho-heptosyl-heptosyl-kdo2-lipidA => CMP + H+ + kdo-phospho-heptosyl-phospho-heptosyl-heptosyl-kdo2-lipidA | cytoplasm | 2.4.99.12 | - | -
RHAT1: rhamnosyltransferase I (LPS core biosynthesis) | dTDP-L-rhamnose + kdo-phospho-heptosyl-phospho-heptosyl-heptosyl-kdo2-lipidA => dTDP + H+ + inner core oligosaccharide lipid A (E coli) | cytoplasm | 2.4.1.- | - | -
GLCTR1: glucosyltransferase I (LPS core synthesis) | inner core oligosaccharide lipid A (E coli) + UDPglucose => glucosyl-inner core oligosaccharide lipid A + H+ + UDP | cytoplasm | 2.4.1.- | - | -
GALT1: galactosyltransferase I (LPS core synthesis) | glucosyl-inner core oligosaccharide lipid A + UDPglucose => galactosyl-glucosyl-inner core oligosaccharide lipid A + H+ + UDP | cytoplasm | 2.4.1.- | - | -
GLCTR2: glucosyltransferase II (LPS core synthesis) | galactosyl-glucosyl-inner core oligosaccharide lipid A + UDPglucose => glucosyl-galactosyl-glucosyl-inner core oligosaccharide lipid A + H+ + UDP | cytoplasm | 2.4.1.- | - | -
GLCTR3: glucosyltransferase III (LPS core synthesis) | glucosyl-galactosyl-glucosyl-inner core oligosaccharide lipid A + UDPglucose => glucosyl-glucosyl-galactosyl-glucosyl-inner core oligosaccharide lipid A + H+ + UDP | cytoplasm | 2.4.1.- | - | -
HEPT4: heptosyltransferase IV (LPS core synthesis) | ADP-L-glycero-D-manno-heptose + glucosyl-glucosyl-galactosyl-glucosyl-inner core oligosaccharide lipid A => ADP + core oligosaccharide lipid A + H+ | cytoplasm | 2.4.1.56 | - | -
MOAT: 3-deoxy-D-manno-octulosonic acid transferase | CMP-3-deoxy-D-manno-octulosonate + 2,3,23-Tetrakis(beta-hydroxymyristoyl)-D-glucosaminyl-1,6-beta-D-glucosamine 1,4-bisphosphate => CMP + H+ + KDO-lipid IV(A) | cytoplasm | 2.4.99.12 | - | -
KDOS: 3-Deoxy-D-manno-octulosonate synthase | D-Arabinose + Pyruvate => 3-Deoxy-D-manno-2-octulosonate | cytoplasm | 4.1.2.23 | - | -
S7PIr: sedoheptulose 7-phosphate isomerase (reversible) | Sedoheptulose 7-phosphate <=> D-Glycero-D-manno-heptose 7-phosphate | cytoplasm | 5.3.1.- | - | -
GMHEPK: D-glycero-D-manno-heptose 7-phosphate kinase | ATP + D-Glycero-D-manno-heptose 7-phosphate => ADP + D-Glycero-D-manno-heptose 1,7-bisphosphate + H+ | cytoplasm | 2.7.1.167, 2.7.7.70 | - | -
GMHEPPA: D-glycero-D-manno-heptose 1,7-bisphosphate phosphatase | D-Glycero-D-manno-heptose 1,7-bisphosphate + H2O => D-Glycero-D-manno-heptose 1-phosphate + phosphate | cytoplasm | 3.1.3.82, 3.1.3.83 | HMPREF1420_RS05240 | -
GMHEPAT: D-glycero-D-manno-hepose 1-phosphate adenyltransferase | ATP + D-Glycero-D-manno-heptose 1-phosphate + H+ => ADP-D-glycero-D-manno-heptose + Diphosphate | cytoplasm | 2.7.1.167, 2.7.7.70 | - | -
AGMHE: ADP-D-glycero-D-manno-heptose epimerase | ADP-D-glycero-D-manno-heptose => ADP-L-glycero-D-manno-heptose | cytoplasm | 5.1.3.20 | HMPREF1420_RS05245 | -
TDPDRRr: dTDP-4-dehydrorhamnose reductase, reversible | dTDP-4-dehydro-6-deoxy-L-mannose(2-) + H+ + NADPH <=> dTDP-L-rhamnose + NADP+ | cytoplasm | 1.1.1.133 | - | -
UHGADA: UDP-3-O-acetylglucosamine deacetylase | H2O + UDP-3-O-(3-hydroxytetradecanoyl)-N-acetylglucosamine => Acetate + UDP-3-O-(3-hydroxytetradecanoyl)-D-glucosamine | cytoplasm | 3.5.1.108 | WP_001956666.1 or HMPREF1420_RS03785 | -
U23GAAT: UDP-3-O-(3-hydroxymyristoyl)glucosamine acyltransferase | (R)-3-Hydroxytetradecanoyl-[acyl-carrier protein] + UDP-3-O-(3-hydroxytetradecanoyl)-D-glucosamine => acyl carrier protein + H+ + UDP-2,3-bis(3-hydroxytetradecanoyl)glucosamine | cytoplasm | 2.3.1.191 | HMPREF1420_RS10155 | -
LPADSS: Lipid A disaccaride synthase | 2,3-Bis(3-hydroxytetradecanoyl)-beta-D-glucosaminyl 1-phosphate + UDP-2,3-bis(3-hydroxytetradecanoyl)glucosamine => H+ + Lipid A Disaccharide + UDP | cytoplasm | 2.4.1.182 | HMPREF1420_RS05205 or WP_001956884.1 | -
TDSK: Tetraacyldisaccharide 4kinase | ATP + Lipid A Disaccharide => ADP + H+ + 2,3,23-Tetrakis(beta-hydroxymyristoyl)-D-glucosaminyl-1,6-beta-D-glucosamine 1,4-bisphosphate | cytoplasm | 2.7.1.130 | WP_001957274.1 or HMPREF1420_RS07805 | -
USHD: UDP-sugar hydrolase | H2O + UDP-2,3-bis(3-hydroxytetradecanoyl)glucosamine => 2 H+ + 2,3-Bis(3-hydroxytetradecanoyl)-beta-D-glucosaminyl 1-phosphate + UMP | cytoplasm | 3.6.1.45 | - | -